Rhodosporidium toruloides-GEM_v1.3.0 (ranaabarghout/kinGEMs): Exchange and demand reactions
Organism: Rhodotorula toruloides NP11
297 reactions.

Boundary reactions, extracellular, leaves the system: (1->3)-beta-D-glucan; (R)-carnitine; (R)-lactate; (R)-pantothenate; (R,R)-2,3-butanediol; (S)-3-methyl-2-oxopentanoate; (S)-lactate; (S)-malate; 1-(sn-glycero-3-phospho)-1D-myo-inositol; 2'-deoxyadenosine; 2'-deoxyinosine; 2-isopropylmalate; 2-methylbutanal; 2-methylbutanol; 2-oxoglutarate; 2-phenylethanol; 3-methylbutanal; 4-aminobenzoate; 5-aminolevulinate; 5-formyltetrahydrofolic acid; 7,8-diaminononanoate; 8-amino-7-oxononanoate; 9H-xanthine; acetaldehyde; adenine; adenosine 3',5'-bismonophosphate; adenosine; allantoate; allantoin; trehalose; alpha-D-glucosamine 6-phosphate; biotin; carbon dioxide; citrate; cytidine; cytosine; D-arabinose; D-fructose; D-galacturonate; D-glucitol; D-glucose; D-mannose; D-ribose; D-xylose; decanoate; dTTP; episterol; ergosterol; ethanol; ethanolamine; fecosterol; FMN; formate; fumarate; gamma-aminobutyrate; glutathione disulfide; glutathione; L-glycine; glycolaldehyde; glyoxylate; guanine; guanosine; H+; hypoxanthine; indol-3-ylacetaldehyde; inosine; iron(2+); isoamyl acetate; isoamylol; isobutanol; isobutyl acetate; isobutyraldehyde; L-alanine; L-arabinitol; L-arabinose; L-arginine; L-asparagine; L-aspartate; L-cysteine; L-glucitol; L-glutamate; L-glutamine; L-histidine; L-homoserine; L-isoleucine; L-leucine; L-lysine; L-methionine; L-phenylalanine; L-proline; L-serine; L-sorbose; L-threonine; L-tryptophan; L-tyrosine; L-valine; lanosterol; maltose; myo-inositol; nicotinate; NMN; ornithine; oxaloacetate; palmitate; palmitoleate; pectin; phenylacetaldehyde; phosphate; potassium; putrescine; pyridoxine; pyruvate; riboflavin; S-adenosyl-L-methionine; S-methyl-L-methionine; sn-glycero-3-phosphocholine; sodium; spermidine; spermine; stearate; succinate; sucrose; sulphate; sulphite; taurine; TDP; thiamine; TMP; tryptophol; uracil; uridine; H2O; xylitol; zymosterol; 14-demethyllanosterol; butyrate; hexanoate; oleate; raffinose; melibiose.
Boundary reactions, extracellular, enters the system: acetate; ammonium; oxygen; ammonium; D-glucose; H+; iron(2+); oxygen; phosphate; potassium; sodium; sulphate; H2O.
Boundary reactions, extracellular, closed by default: urea; (1->3)-beta-D-glucan; (R)-carnitine; (R)-lactate; (R)-mevalonate; (R)-pantothenate; (R,R)-2,3-butanediol; (S)-3-methyl-2-oxopentanoate; (S)-lactate; (S)-malate; 1-(sn-glycero-3-phospho)-1D-myo-inositol; 2'-deoxyadenosine; 2'-deoxyinosine; 2-isopropylmalate; 2-methylbutanal; 2-methylbutanol; 2-oxoglutarate; 2-phenylethanol; 3-methylbutanal; 4-aminobenzoate; 5-aminolevulinate; 5-formyltetrahydrofolic acid; 7,8-diaminononanoate; 8-amino-7-oxononanoate; 9H-xanthine; acetaldehyde; acetate; adenine; adenosine 3',5'-bismonophosphate; adenosine; allantoate; allantoin; trehalose; alpha-D-glucosamine 6-phosphate; biotin; carbon dioxide; choline; citrate; cytidine; cytosine; D-arabinose; D-fructose; D-galactose; D-galacturonate; D-glucitol; D-mannose; D-ribose; D-xylose; decanoate; dTTP; episterol; ergosterol; ethanol; ethanolamine; ethyl acetate; fecosterol; FMN; formate; fumarate; gamma-aminobutyrate; glutathione disulfide; glutathione; glycerol; L-glycine; glycolaldehyde; glyoxylate; guanine; guanosine; hypoxanthine; indol-3-ylacetaldehyde; inosine; isoamyl acetate; isoamylol; isobutanol; isobutyl acetate; isobutyraldehyde; L-alanine; L-arabinitol; L-arabinose; L-arginine; L-asparagine; L-aspartate; L-cysteine; L-glucitol; L-glutamate; L-glutamine; L-histidine; L-homoserine; L-isoleucine; L-leucine; L-lysine; L-methionine; L-phenylalanine; L-proline; L-serine; L-sorbose; L-threonine; L-tryptophan; L-tyrosine; L-valine; lanosterol; maltose; myo-inositol; nicotinate; NMN; ornithine; oxaloacetate; palmitate; palmitoleate; pectin; phenylacetaldehyde; putrescine; pyridoxine; pyruvate; riboflavin; S-adenosyl-L-methionine; S-methyl-L-methionine; sn-glycero-3-phosphocholine; spermidine; spermine; stearate; succinate; sucrose; sulphite; taurine; TDP; thiamine; TMP; tryptophol; uracil; urea; uridine; xylitol; zymosterol; 14-demethyllanosterol; ergosta-5,7,22,24(28)-tetraen-3beta-ol; butyrate; hexanoate; oleate; raffinose; melibiose.
Boundary reactions, cytoplasm, leaves the system: biomass.
Boundary reactions, cytoplasm, closed by default: lipid backbone; lipid chain.